D2R04 (sirno/niche_expansion_data): Aromatic Compounds Degradation, B Ketoadipate pathway
Organism: an organism or community that the file does not name
7 reactions and 7 genes.
The model file names no subsystems; reactions are grouped by the subsystem or pathway that their identifiers have in BiGG, VMH, KEGG or MetaCyc, so a group may be only a fragment of its pathway.

reaction | equation | compartment | EC | gene rule | PMID
VanillinNAD oxidoreductase | H2O + NAD+ + Vanillin => 2 H+ + NADH + Vanillate | cytosol | 1.2.1.67 | - | -
Vanillateoxygen oxidoreductase  demethylating | H+ + NADH + O2 + Vanillate => Formaldehyde + H2O + NAD+ + 3,4-Dihydroxybenzoate | cytosol | 1.14.13.82 | SEED_fig_6666666_289149_peg_1574 and SEED_fig_6666666_289149_peg_2871 | -
Protocatechuate 3 4 dioxygenase | O2 + 3,4-Dihydroxybenzoate => 2 H+ + Cis,cis-Butadiene-1,2,4-tricarboxylate | cytosol | 1.13.11.3 | - | -
MUCCY kt | H+ + Cis,cis-Butadiene-1,2,4-tricarboxylate => 4-Carboxymuconolactone | cytosol | 5.5.1.2 | - | -
4CMLCL kt | H+ + 4-Carboxymuconolactone => CO2 + 5-Oxo-4,5-dihydrofuran-2-acetate | cytosol | 4.1.1.44 | SEED_fig_6666666_289149_peg_2242 | -
3-oxoadipate enol-lactone hydrolase | H2O + 5-Oxo-4,5-dihydrofuran-2-acetate => H+ + 3-Oxoadipate | cytosol | 3.1.1.24 | SEED_fig_6666666_289149_peg_2425 or SEED_fig_6666666_289149_peg_430 | -
3-oxoadipate CoA-transferase | Succinyl-CoA + 3-Oxoadipate => 3-Oxoadipyl-CoA + Succinate | cytosol | 2.8.3.6 | SEED_fig_6666666_289149_peg_3309 and SEED_fig_6666666_289149_peg_3310 | -